One subsystem of EMBL GEMs Eisenbergiella tayi NML 110608, a genome-scale metabolic model of Eisenbergiella tayi NML 110608: 22 reactions and 27 genes.
The model file names no subsystems; reactions are grouped by the subsystem or pathway that their identifiers have in BiGG, VMH, KEGG or MetaCyc, so a group may be only a fragment of its pathway.

- L-Aspartate + GTP + IMP → N6-(1,2-Dicarboxyethyl)-AMP + GDP + 2 H+ + Phosphate in the cytosol. Adenylosuccinate synthase (EC 6.3.4.4), encoded by BLA28_RS12425 [WP_069153837_1].
- N6-(1,2-Dicarboxyethyl)-AMP ⇌ AMP + Fumarate in the cytosol. Adenylsuccinate lyase (EC 4.3.2.2), encoded by WP_069153820.1.
- (S)-2-[5-Amino-1-(5-phospho-D-ribosyl)imidazole-4-carboxamido]succinate ⇌ 5-Amino-1-(5-Phospho-D-ribosyl)imidazole-4-carboxamide + Fumarate in the cytosol. Adenylosuccinate lyase (EC 4.3.2.2), encoded by WP_069153820.1.
- 10-Formyltetrahydrofolate + 5-Amino-1-(5-Phospho-D-ribosyl)imidazole-4-carboxamide ⇌ 5-Formamido-1-(5-phospho-D-ribosyl)imidazole-4-carboxamide + 5,6,7,8-Tetrahydrofolate in the cytosol. Phosphoribosylaminoimidazolecarboxamide formyltransferase (EC 2.1.2.3), encoded by WP_069152110.1.
- H2O + IMP ⇌ 5-Formamido-1-(5-phospho-D-ribosyl)imidazole-4-carboxamide in the cytosol. IMP cyclohydrolase (EC 3.5.4.10), encoded by WP_069152110.1.
- 10-Formyltetrahydrofolate + N1-(5-Phospho-D-ribosyl)glycinamide ⇌ N2-Formyl-N1-(5-phospho-D-ribosyl)glycinamide + H+ + 5,6,7,8-Tetrahydrofolate in the cytosol. Phosphoribosylglycinamide formyltransferase (EC 2.1.2.2), encoded by WP_069155284.1.
- ATP + N2-Formyl-N1-(5-phospho-D-ribosyl)glycinamide + L-Glutamine + H2O → ADP + 2-(Formamido)-N1-(5-phospho-D-ribosyl)acetamidine + L-Glutamate + H+ + Phosphate in the cytosol. Phosphoribosylformylglycinamidine synthase (EC 6.3.5.3), encoded by WP_069153945.1.
- ATP + 2-(Formamido)-N1-(5-phospho-D-ribosyl)acetamidine → ADP + 5-amino-1-(5-phospho-D-ribosyl)imidazole + 2 H+ + Phosphate in the cytosol. Phosphoribosylaminoimidazole synthase (EC 6.3.3.1), encoded by WP_009253883.1 or WP_069154946.1.
- 5-amino-1-(5-phospho-D-ribosyl)imidazole + ATP + Bicarbonate → 5-phosphoribosyl-5-carboxyaminoimidazole + ADP + H+ + Phosphate in the cytosol. Phosphoribosylaminoimidazole carboxylase (EC 6.3.4.18), encoded by WP_069154543.1.
- 5-amino-1-(5-phospho-D-ribosyl)imidazole-4-carboxylate ⇌ 5-phosphoribosyl-5-carboxyaminoimidazole in the cytosol. Phosphoribosylaminoimidazole carboxylase (mutase rxn) (EC 5.4.99.18), encoded by WP_069154543.1.
- L-Aspartate + Carbamoyl phosphate → N-Carbamoyl-L-aspartate + H+ + Phosphate in the cytosol. Aspartate carbamoyltransferase (EC 2.1.3.2), encoded by WP_009250143.1 and BLA28_RS24075 [WP_009250144_1].
- (S)-Dihydroorotate + H2O ⇌ N-Carbamoyl-L-aspartate + H+ in the cytosol. Dihydroorotase (EC 3.5.2.3), encoded by WP_069151303.1.
- ATP + L-Glutamine + H2O + UTP → ADP + CTP + L-Glutamate + 2 H+ + Phosphate in the cytosol. CTP synthase (glutamine) (EC 6.3.4.2), encoded by WP_069151676.1.
- (S)-Dihydroorotate + O2 → Hydrogen peroxide + Orotate in the cytosol. Dihydoorotic acid dehydrogenase  irreversible (EC 1.3.99.11), encoded by WP_069150927.1 and WP_069150928.1.
- Orotidine 5'-phosphate + Diphosphate ⇌ Orotate + 5-Phospho-alpha-D-ribose 1-diphosphate in the cytosol. Orotate phosphoribosyltransferase (EC 2.4.2.10), encoded by WP_009253924.1.
- L-Glutamine + H2O + 5-Phospho-alpha-D-ribose 1-diphosphate → L-Glutamate + Diphosphate + 5-Phospho-beta-D-ribosylamine in the cytosol. Glutamine phosphoribosyldiphosphate amidotransferase (EC 2.4.2.14), encoded by WP_069151967.1 or WP_069152345.1 or WP_069153819.1.
- ATP + Glycine + 5-Phospho-beta-D-ribosylamine ⇌ ADP + N1-(5-Phospho-D-ribosyl)glycinamide + H+ + Phosphate in the cytosol. Phosphoribosylglycinamide synthase (EC 6.3.4.13), encoded by WP_044972028.1.
- H2O + IMP + NAD+ → H+ + NADH + Xanthosine 5'-phosphate in the cytosol. IMP dehydrogenase (EC 1.1.1.205), encoded by BLA28_RS14395 [WP_009250343_1] or guaB [WP_009254436_1].
- ATP + L-Glutamine + H2O + Xanthosine 5'-phosphate → AMP + L-Glutamate + GMP + 2 H+ + Diphosphate in the cytosol. GMP synthase (EC 6.3.5.2), encoded by WP_044971368.1 or WP_069150953.1.
- DATP + GMP ⇌ DADP + GDP in the cytosol. Guanylate kinase  GMPdATP (EC 2.7.4.8), encoded by gmk [WP_016360264_1].
- H+ + Orotidine 5'-phosphate → CO2 + UMP in the cytosol. Orotidine-5'-phosphate decarboxylase (EC 4.1.1.23), encoded by WP_069155264.1.
- 5-amino-1-(5-phospho-D-ribosyl)imidazole-4-carboxylate + L-Aspartate + ATP → (S)-2-[5-Amino-1-(5-phospho-D-ribosyl)imidazole-4-carboxamido]succinate + ADP + H+ + Phosphate in the cytosol. Phosphoribosylaminoimidazolesuccinocarboxamide synthase (EC 6.3.2.6), encoded by purC [WP_009250782_1] or WP_069154945.1.

Genes: WP_069153820.1, BLA28_RS12425, WP_069152110.1, WP_069154543.1, WP_009250143.1, BLA28_RS24075, WP_069151676.1, WP_069150927.1, WP_069150928.1, WP_069151303.1, WP_069155284.1, gmk, WP_069151967.1, WP_069152345.1, WP_069153819.1, WP_044971368.1, WP_069150953.1, BLA28_RS14395, guaB, WP_069155264.1, WP_009253924.1, WP_044972028.1, WP_009253883.1, WP_069154946.1, purC, WP_069154945.1, WP_069153945.1

Subsystem: Purine and Pyrimidine Biosynthesis